Streptomycin biosynthesis in Escherichia coli str. K-12 substr. MDS42
Subsystem of Path2Models BMID000000142390, a genome-scale metabolic model of Escherichia coli str. K-12 substr. MDS42. It holds 5 reactions and 5 genes.
The model assigns no subsystems; reactions are grouped by the KEGG pathway of their KEGG reaction, so a group may be only a fragment of its pathway. Arrows are two-way because the pipeline did not curate directions.

reaction | equation | compartment | EC | gene rule | PMID
ATP:D-glucose 6-phosphotransferase | H(+) + beta-D-glucose 6-phosphate(2-) + ADP <-> ATP + D-glucopyranose | intracellular | 2.7.1.1, 2.7.1.2 | ECMDS42_1945 | -
1D-myo-Inositol 3-phosphate phosphohydrolase | H2O + 1D-myo-inositol 3-phosphate(2-) <-> myo-inositol + phosphate | intracellular | 3.1.3.25 | ECMDS42_2077 | -
dTDPglucose 4,6-hydro-lyase | H2O + dTDP-4-dehydro-6-deoxy-alpha-D-glucose <-> dTDP-alpha-D-glucose | intracellular | 4.2.1.46 | ECMDS42_3226 | -
dTTP:alpha-D-glucose-1-phosphate thymidylyltransferase | H(+) + diphosphate(3-) + dTDP-alpha-D-glucose <-> H(+) + dTTP(3-) + alpha-D-glucose 1-phosphate(2-) | intracellular | 2.7.7.24, 2.7.7.33 | ECMDS42_3227 | -
alpha-D-Glucose 1-phosphate 1,6-phosphomutase | beta-D-glucose 6-phosphate(2-) <-> alpha-D-glucose 1-phosphate(2-) | intracellular | 5.4.2.2, 5.4.2.5 | ECMDS42_0544 | -

Genes: ECMDS42_1945, ECMDS42_2077, ECMDS42_3226, ECMDS42_3227, ECMDS42_0544